Path2Models BMID000000140548: Synthesis and degradation of ketone bodies
Organism: Staphylococcus pseudintermedius (strain HKU10-03)
1 reaction and 1 gene.
The model assigns no subsystems; reactions are grouped by the KEGG pathway of their KEGG reaction, so a group may be only a fragment of its pathway. Arrows are two-way because the pipeline did not curate directions.

- CoA + acetoacetyl-CoA(4-) <=> 2 acetyl-CoA(4-) in the intracellular. Acetyl-CoA:acetyl-CoA C-acetyltransferase (EC 2.3.1.16, 2.3.1.9), encoded by SPSINT_0260.